Pathway: Pentose phosphate pathway - Mycobacterium tuberculosis variant africanum
KEGG pathway maf00030
Organism: Mycobacterium tuberculosis variant africanum (Prokaryotes > Bacteria > Actinomycetota > Mycobacterium)
Genes are placed on KEGG's reference pathway by orthology. The organism may not use every step.
Class: Metabolism > Carbohydrate metabolism

The pentose phosphate pathway is a process of glucose turnover that produces NADPH as reducing equivalents and pentoses as essential parts of nucleotides. There are two different phases in the pathway. One is irreversible oxidative phase in which glucose-6P is converted to ribulose-5P by oxidative decarboxylation, and NADPH is generated. The other is reversible non-oxidative phase in which phosphorylated sugars are interconverted to generate xylulose-5P, ribulose-5P, and ribose-5P. Phosphoribosyl pyrophosphate (PRPP) formed from ribose-5P is an activated compound used in the biosynthesis of histidine and purine/pyrimidine nucleotides. This pathway map also shows the Entner-Doudoroff pathway where 6-P-gluconate is dehydrated and then cleaved into pyruvate and glyceraldehyde-3P.

## Pentose phosphate pathway (Pentose phosphate cycle) (module M00004, complete in this genome)
(1) beta-D-Glucose 6-phosphate => D-Glucono-1,5-lactone 6-phosphate. beta-D-Glucose 6-phosphate + NADP+ <=> D-Glucono-1,5-lactone 6-phosphate + NADPH + H+ (R02736, EC 1.1.1.363, 1.1.1.49). Catalysed by glucose-6-phosphate 1-dehydrogenase: zwf1 (MAF_11370), zwf2 (MAF_14690). Alternatively: beta-D-Glucose 6-phosphate + NAD+ <=> D-Glucono-1,5-lactone 6-phosphate + NADH + H+ (R10907, EC 1.1.1.363). Catalysed by glucose-6-phosphate 1-dehydrogenase: zwf1, zwf2.
(2) D-Glucono-1,5-lactone 6-phosphate => 6-Phospho-D-gluconate. D-Glucono-1,5-lactone 6-phosphate + H2O <=> 6-Phospho-D-gluconate (R02035, EC 3.1.1.31). Catalysed by 6-phosphogluconolactonase: devB (MAF_14670).
(3) 6-Phospho-D-gluconate => D-Ribulose 5-phosphate. 6-Phospho-D-gluconate + NADP+ <=> D-Ribulose 5-phosphate + CO2 + NADPH + H+ (R01528, EC 1.1.1.44). Catalysed by 6-phosphogluconate dehydrogenase: gnd2 (MAF_11380), gnd1 (MAF_18660). Alternatively: 6-Phospho-D-gluconate + NAD+ <=> D-Ribulose 5-phosphate + CO2 + NADH + H+ (R10221, EC 1.1.1.343). Catalysed by 6-phosphogluconate dehydrogenase: gnd2, gnd1.
(4) D-Ribulose 5-phosphate <=> D-Xylulose 5-phosphate (R01529, EC 5.1.3.1). Catalysed by ribulose-phosphate 3-epimerase: rpe (MAF_14300).
(5) From the product of step 3: D-Ribulose 5-phosphate <=> D-Ribose 5-phosphate. D-Ribose 5-phosphate <=> D-Ribulose 5-phosphate (R01056, EC 5.3.1.6). Catalysed by ribose 5-phosphate isomerase B: MAF_24820.
(6) D-Ribose 5-phosphate + D-Xylulose 5-phosphate <=> Sedoheptulose 7-phosphate + D-Glyceraldehyde 3-phosphate. Sedoheptulose 7-phosphate + D-Glyceraldehyde 3-phosphate <=> D-Ribose 5-phosphate + D-Xylulose 5-phosphate (R01641, EC 2.2.1.1). Catalysed by transketolase: tkt (MAF_14710).
(7) Sedoheptulose 7-phosphate + D-Glyceraldehyde 3-phosphate <=> D-Erythrose 4-phosphate + D-Fructose 6-phosphate (R08575, EC 2.2.1.2). Catalysed by transaldolase: tal (MAF_14700).
(8) D-Erythrose 4-phosphate + D-Xylulose 5-phosphate <=> D-Fructose 6-phosphate + D-Glyceraldehyde 3-phosphate. D-Fructose 6-phosphate + D-Glyceraldehyde 3-phosphate <=> D-Erythrose 4-phosphate + D-Xylulose 5-phosphate (R01067, EC 2.2.1.1). Catalysed by transketolase: tkt.
(9) D-Fructose 6-phosphate <=> alpha-D-Glucose 6-phosphate. alpha-D-Glucose 6-phosphate <=> D-Fructose 6-phosphate (R13199, EC 5.3.1.9). Catalysed by glucose-6-phosphate isomerase: pgi (MAF_09550).
(10) alpha-D-Glucose 6-phosphate <=> beta-D-Glucose 6-phosphate (R02739, EC 5.3.1.9). Catalysed by glucose-6-phosphate isomerase: pgi.

## Formaldehyde assimilation, ribulose monophosphate pathway (module M00345, partly present)
(1) D-Ribulose 5-phosphate + Formaldehyde <=> D-arabino-Hex-3-ulose 6-phosphate. Reaction R05338. No gene is listed for this step.
(2) D-arabino-Hex-3-ulose 6-phosphate <=> D-Fructose 6-phosphate. Reaction R05339. No gene is listed for this step.
(3) D-Fructose 6-phosphate => D-Fructose 1,6-bisphosphate. ATP + D-Fructose 6-phosphate <=> ADP + D-Fructose 1,6-bisphosphate (R00756, EC 2.7.1.11). Catalysed by 6-phosphofructokinase 2: pfkB (MAF_20440); ATP-dependent phosphofructokinase / diphosphate-dependent phosphofructokinase: pfkA (MAF_30160).
(4) D-Fructose 1,6-bisphosphate <=> D-Glyceraldehyde 3-phosphate. D-Fructose 1,6-bisphosphate <=> Glycerone phosphate + D-Glyceraldehyde 3-phosphate (R01068, EC 4.1.2.13). Catalysed by fructose-bisphosphate aldolase, class II: fba (MAF_03650).

## Further reactions
D-Ribose 5-phosphate <=> 5-Phospho-alpha-D-ribose 1-diphosphate. ATP + D-Ribose 5-phosphate <=> AMP + 5-Phospho-alpha-D-ribose 1-diphosphate (R01049, EC 2.7.6.1). Catalysed by ribose-phosphate pyrophosphokinase: prsA (MAF_10270).
D-Fructose 6-phosphate <=> D-Fructose 1,6-bisphosphate. Diphosphate + D-Fructose 6-phosphate <=> Orthophosphate + D-Fructose 1,6-bisphosphate (R00764, EC 2.7.1.90). Catalysed by ATP-dependent phosphofructokinase / diphosphate-dependent phosphofructokinase: pfkA.
D-Fructose 1,6-bisphosphate => D-Fructose 6-phosphate. D-Fructose 1,6-bisphosphate + H2O <=> D-Fructose 6-phosphate + Orthophosphate (R00762, EC 3.1.3.11). Catalysed by fructose-1,6-bisphosphatase II: MAF_11140.
alpha-D-Glucose 6-phosphate <=> beta-D-Fructose 6-phosphate (R02740, EC 5.3.1.9). Catalysed by glucose-6-phosphate isomerase: pgi.
D-Ribose <=> D-Ribose 5-phosphate. ATP + D-Ribose <=> ADP + D-Ribose 5-phosphate (R01051, EC 2.7.1.15). Catalysed by ribokinase: rbsK (MAF_24520).
alpha-D-Ribose 1-phosphate <=> D-Ribose 5-phosphate (R01057, EC 5.4.2.2). Catalysed by phosphoglucomutase: pgmA (MAF_30750).
2-Deoxy-D-ribose 5-phosphate <=> D-Glyceraldehyde 3-phosphate. 2-Deoxy-D-ribose 5-phosphate <=> D-Glyceraldehyde 3-phosphate + Acetaldehyde (R01066, EC 4.1.2.4). Catalysed by deoxyribose-phosphate aldolase: deoC (MAF_04820).
Deoxyribose <=> 2-Deoxy-D-ribose 5-phosphate. 2-Deoxy-D-ribose 5-phosphate + ADP <=> Deoxyribose + ATP (R02750, EC 2.7.1.15). Catalysed by ribokinase: rbsK.

## Compounds on the reference map, across all species
Pyruvate; D-Glucose; D-Fructose 6-phosphate; D-Ribose 5-phosphate; D-Glyceraldehyde 3-phosphate; 5-Phospho-alpha-D-ribose 1-diphosphate; D-Ribose; 3-Phospho-D-glycerate; D-Glucono-1,5-lactone; D-Ribulose 5-phosphate; 2-Dehydro-3-deoxy-D-gluconate; beta-D-Glucose; D-Xylulose 5-phosphate; D-Gluconic acid; D-Glycerate; D-Erythrose 4-phosphate; 6-Phospho-D-gluconate; D-Fructose 1,6-bisphosphate; D-Glyceraldehyde; alpha-D-Ribose 1-phosphate; 2-Phospho-D-glycerate; alpha-D-Glucose 6-phosphate; 2-Deoxy-D-ribose 1-phosphate; 2-Deoxy-D-ribose 5-phosphate; D-Ribose 1,5-bisphosphate; beta-D-Glucose 6-phosphate; D-Ribulose 1,5-bisphosphate; 6-Phospho-2-dehydro-D-gluconate; D-Glucono-1,5-lactone 6-phosphate; Deoxyribose; Sedoheptulose; 2-Amino-2-deoxy-D-gluconate; 2-Dehydro-3-deoxy-6-phospho-D-gluconate; Sedoheptulose 7-phosphate; D-arabino-Hex-3-ulose 6-phosphate; 2-Keto-D-gluconic acid; D-Glucosaminate-6-phosphate

## Modules complete in this genome
Pentose phosphate pathway (Pentose phosphate cycle) (M00004)
PRPP biosynthesis, ribose-5P => PRPP (M00005)
Pentose phosphate pathway, oxidative phase, glucose-6P => ribulose-5P (M00006)
Pentose phosphate pathway, non-oxidative phase, fructose-6P => ribose-5P (M00007)

## Related pathways
Glycolysis / Gluconeogenesis; Pentose and glucuronate interconversions; Galactose metabolism; Purine metabolism; Pyrimidine metabolism; Histidine metabolism; Glyoxylate and dicarboxylate metabolism; Vitamin B6 metabolism
